mixed acid fermentation in an organism or community that the file does not name
Subsystem of output_orthofinder_from_LF82 (PaulineGHG/aucomana), a genome-scale metabolic model of an organism or community that the file does not name. It holds 15 reactions and 30 genes.

reaction | equation | compartment | EC | gene rule | PMID
acetate kinase | ATP + acetate <-> ADP + acetyl phosphate | cytosol | - | (ECIAI1_2371) or (ECIAI1_3264) | -
Phosphate acetyltransferase | phosphate + acetyl-CoA <-> acetyl phosphate + CoA | cytosol | - | ECIAI1_2372 | -
alcohol dehydrogenase, propanol-preferring | ethanol + NAD+ <-> acetaldehyde + NADH + H+ | cytosol | - | ECIAI1_1482 | -
D-lactate dehydrogenase | (R)-lactate + NAD+ <-> pyruvate + NADH + H+ | cytosol | - | (ECIAI1_2211) or (ECIAI1_1380) | -
Formate acetyltransferase 2 | formate + acetyl-CoA <-> pyruvate + CoA | cytosol | - | (ECIAI1_0862) or (ECIAI1_0943) | -
Formate hydrogenlyase | H+ + formate -> CO2 + H2 | cytosol | - | (ECIAI1_2817) or (ECIAI1_2813) or (ECIAI1_2818) or (ECIAI1_2814) or (ECIAI1_2816) or (ECIAI1_2538 and ECIAI1_2815) | -
Fumarate hydratase class II | (S)-malate <-> H2O + fumarate | cytosol | - | (ECIAI1_4352) or (ECIAI1_1662) or (ECIAI1_1663) | -
Fumarate reductase | a menaquinol + fumarate <-> a menaquinone + succinate | cytosol | - | (ECIAI1_4388) or (ECIAI1_4390) or (ECIAI1_4389) or (ECIAI1_4391) | -
Malate dehydrogenase | (S)-malate + NAD+ <-> oxaloacetate + NADH + H+ | cytosol | - | ECIAI1_3378 | -
Citrate synthase | acetyl-CoA + H2O + oxaloacetate -> citrate + CoA + H+ | cytosol | - | ECIAI1_0694 | -
aconitate hydratase 2 | citrate <-> cis-aconitate + H2O | cytosol | - | (ECIAI1_1299) or (ECIAI1_0116) | -
cis-aconitate hydratase | cis-aconitate + H2O <-> D-threo-isocitrate | cytosol | - | (ECIAI1_1299) or (ECIAI1_0116) | -
Isocitrate dehydrogenase [NadP] | D-threo-isocitrate + NADP+ <-> 2-oxoglutarate + CO2 + NADPH | cytosol | - | ECIAI1_1174 | -
Phosphoenolpyruvate carboxylase | phosphoenolpyruvate + hydrogencarbonate -> phosphate + oxaloacetate | cytosol | - | ECIAI1_4164 | -
Pyruvate kinase II | H+ + phosphoenolpyruvate + ADP -> pyruvate + ATP | cytosol | - | (ECIAI1_1927) or (ECIAI1_1728) | -

Genes: ECIAI1_2371, ECIAI1_3264, ECIAI1_1299, ECIAI1_0116, ECIAI1_1482, ECIAI1_0694, ECIAI1_2211, ECIAI1_1380, ECIAI1_2817, ECIAI1_2813, ECIAI1_2818, ECIAI1_2814, ECIAI1_2816, ECIAI1_2538, ECIAI1_2815, ECIAI1_4352, ECIAI1_1662, ECIAI1_1663, ECIAI1_1174, ECIAI1_3378, ECIAI1_4164, ECIAI1_1927, ECIAI1_1728, ECIAI1_2372, ECIAI1_0862, ECIAI1_0943, ECIAI1_4388, ECIAI1_4390, ECIAI1_4389, ECIAI1_4391